Glyoxylate and dicarboxylate metabolism - Buchnera aphidicola LL01 (Acyrthosiphon pisum)
KEGG pathway bua00630
Organism: Buchnera aphidicola LL01 (Acyrthosiphon pisum) (Prokaryotes > Bacteria > Enterobacteria > Buchnera)
Derived from the reference map by orthology, which does not show that the pathway is active here.
Class: Metabolism > Carbohydrate metabolism

Reactions
Glycine => L-Serine. 5,10-Methylenetetrahydrofolate + Glycine + H2O <=> Tetrahydrofolate + L-Serine (R00945, EC 2.1.2.1). Catalysed by glycine hydroxymethyltransferase: glyA (CWO_01510).
Glycine => Ammonia. Glycine + Tetrahydrofolate + NAD+ <=> 5,10-Methylenetetrahydrofolate + Ammonia + CO2 + NADH + H+ (R01221, EC 1.4.1.27). Catalysed by dihydrolipoyl dehydrogenase: CWO_01055.
